A KEGG organism pathway
Organism: Escherichia coli O55:H7 CB9615 (EPEC) (Prokaryotes > Bacteria > Enterobacteria > Escherichia)
Genes are placed on KEGG's reference pathway by orthology. The organism may not use every step.

## Reactions
2,5-Dichloro-carboxymethylenebut-2-en-4-olide => 2,5-Dichloro-4-oxohex-2-enedioate. 2,5-Dichloro-carboxymethylenebut-2-en-4-olide + H2O <=> 2,5-Dichloro-4-oxohex-2-enedioate (R06835, EC 3.1.1.45). Catalysed by carboxymethylenebutenolidase: ysgA (G2583_4630).
cis-2-Chloro-4-carboxymethylenebut-2-en-1,4-olide => 2-Chloromaleylacetate. cis-2-Chloro-4-carboxymethylenebut-2-en-1,4-olide + H2O <=> 2-Chloromaleylacetate (R05511, EC 3.1.1.45). Catalysed by carboxymethylenebutenolidase: ysgA.
trans-4-Carboxymethylenebut-2-en-4-olide => 2-Maleylacetate. trans-4-Carboxymethylenebut-2-en-4-olide + H2O <=> 2-Maleylacetate (R06838, EC 3.1.1.45). Catalysed by carboxymethylenebutenolidase: ysgA.
cis-4-Carboxymethylenebut-2-en-4-olide => 2-Maleylacetate. cis-4-Carboxymethylenebut-2-en-4-olide + H2O <=> 2-Maleylacetate (R03893, EC 3.1.1.45). Catalysed by carboxymethylenebutenolidase: ysgA.
Protoanemonin => cis-Acetylacrylate. Protoanemonin + H2O <=> cis-Acetylacrylate (R05510, EC 3.1.1.45). Catalysed by carboxymethylenebutenolidase: ysgA.
2,3,5-Trichlorodienelactone => 2,3,5-Trichloromaleylacetate. 2,3,5-Trichlorodienelactone + H2O <=> 2,3,5-Trichloromaleylacetate (R09136, EC 3.1.1.45). Catalysed by carboxymethylenebutenolidase: ysgA.

## Compounds on the reference map, across all species
CO2; Succinate; Catechol; Phenol; Glycolate; Hydroquinone; 2-Hydroxymuconate semialdehyde; Benzene; 4-Chlorophenol; 2-Maleylacetate; 4-Chlorocatechol; Pentachlorophenol; 2,4-Dichlorophenol; Benzene-1,2,4-triol; 3,5-Dichlorocatechol; Tetrachlorohydroquinone; 2-Chloro-cis,cis-muconate; 3-Chloro-cis,cis-muconate; 2,4-Dichlorophenoxyacetate; 2,4-Dichloro-cis,cis-muconate; cis-1,2-Dihydrobenzene-1,2-diol; cis-4-Carboxymethylenebut-2-en-4-olide; 2-Chloro-2,5-dihydro-5-oxofuran-2-acetate; cis-2-Chloro-4-carboxymethylenebut-2-en-1,4-olide; trans-2-Chloro-4-carboxymethylenebut-2-en-1,4-olide; 3-Chlorocatechol; 6-Chlorobenzene-1,2,4-triol; 2-Chloromaleylacetate; 1,2,4-Trichlorobenzene; gamma-Pentachlorocyclohexene; 1,3,4,6-Tetrachloro-1,4-cyclohexadiene; 2,4,5-Trichloro-2,5-cyclohexadiene-1-ol; 2,5-Dichloro-2,5-cyclohexadiene-1,4-diol; 2,5-Dichlorohydroquinone; Chlorohydroquinone; 2,5-Dichlorophenol; cis,cis-4-Hydroxymuconic semialdehyde; Chloroacetic acid; beta-1,2,3,4,5,6-Hexachlorocyclohexane; delta-3,4,5,6-Tetrachlorocyclohexene; Chlorobenzene; Lindane; 4-Chlorophenoxyacetate; 5-Chloro-2-hydroxymuconic semialdehyde; Protoanemonin; cis-Acetylacrylate; 1,4-Dichlorobenzene; 3,6-Dichloro-cis-1,2-dihydroxycyclohexa-3,5-diene; 3,6-Dichlorocatechol; 2,5-Dichloro-cis,cis-muconate; 2,6-Dichlorophenol; 2,6-Dichlorohydroquinone; 2,4,6-Trichlorophenol; 2,3,6-Trichlorohydroquinone; 2,4,5-Trichlorophenoxyacetic acid; 2,4,5-Trichlorophenol; 5-Chloro-1,2,4-trihydroxybenzene; 2-Hydroxy-1,4-benzoquinone; 5,6-Dichloro-1,3-cyclohexadiene; 3,4,6-Trichlorocatechol; 3,4,6-Trichloro-cis-1,2-dihydroxycyclohexa-3,5-diene; 2,3,5-Trichloro-cis,cis-muconate; 2,5-Dichloro-carboxymethylenebut-2-en-4-olide; 2,5-Dichloro-4-oxohex-2-enedioate; 2-Chloro-3-oxoadipate; 3-Chloro-cis-1,2-dihydroxycyclohexa-3,5-diene; trans-4-Carboxymethylenebut-2-en-4-olide; 2,4-Dichloroaniline; 4-Chloroaniline; beta-2,3,4,5,6-Pentachlorocyclohexanol; beta-2,3,5,6-Tetrachloro-1,4-cyclohexanediol; 3-Chloro-2-hydroxymuconic semialdehyde; 1,2,3,4-Tetrachlorobenzene; cis-Chlorobenzene dihydrodiol; Tetrachlorocatechol; Tetrachloro-cis,cis-muconate; 2,3,5-Trichlorodienelactone; 2,3,5-Trichloromaleylacetate; 2,4-Dichloro-3-oxoadipate; Chloranil; 2,6-Dichloro-p-benzoquinone; 2,5-Dichloro-p-benzoquinone; 5-Chloro-2-hydroxy-p-benzoquinone

The pathway described above: Chlorocyclohexane and chlorobenzene degradation - Escherichia coli O55:H7 CB9615 (EPEC)
KEGG pathway eok00361
Class: Metabolism > Xenobiotics biodegradation and metabolism

## Related pathways
Citrate cycle (TCA cycle); Benzoate degradation; Glyoxylate and dicarboxylate metabolism
